One subsystem of Path2Models BMID000000142600, a genome-scale metabolic model of Bradyrhizobium oligotrophicum S58: 3 reactions and 1 gene.
The model assigns no subsystems; reactions are grouped by the KEGG pathway of their KEGG reaction, so a group may be only a fragment of its pathway. Arrows are two-way because the pipeline did not curate directions.

1. Donor:hydrogen-peroxide oxidoreductase, EC 1.11.1.21, 1.11.1.7
   4-hydroxycinnamyl alcohol <=> p-hydroxyphenyl lignin  (intracellular)
   Genes: katG [S58_58720]

2. Donor:hydrogen-peroxide oxidoreductase, EC 1.11.1.21, 1.11.1.7
   coniferol <=> guaiacyl lignin  (intracellular)
   Genes: katG [S58_58720]

3. Donor:hydrogen-peroxide oxidoreductase, EC 1.11.1.21, 1.11.1.7
   sinapyl alcohol <=> syringal lignin  (intracellular)
   Genes: katG [S58_58720]

Subsystem: Phenylpropanoid biosynthesis